A KEGG organism pathway
Organism: Agarivorans sp. B2Z047 (Prokaryotes > Bacteria > other Gammaproteobacteria > Agarivorans)
The steps and any description are KEGG's general ones. This genome's genes are matched to them by orthology.

Reaction sequence 1
1) Pyruvate => (S)-2-Acetolactate. (S)-2-Acetolactate + CO2 <=> 2 Pyruvate (R00226, EC 2.2.1.6). Catalysed by acetolactate synthase I/II/III large subunit: ilvG (LQZ07_03130), LQZ07_04715; acetolactate synthase I/III small subunit: ilvN (LQZ07_04720); acetolactate synthase II small subunit: ilvM (LQZ07_03125).
2) (S)-2-Acetolactate <=> 3-Hydroxy-3-methyl-2-oxobutanoic acid (R05071, EC 1.1.1.86). Catalysed by ketol-acid reductoisomerase: ilvC (LQZ07_02830).
3) 3-Hydroxy-3-methyl-2-oxobutanoic acid <=> (R)-2,3-Dihydroxy-3-methylbutanoate. (R)-2,3-Dihydroxy-3-methylbutanoate + NADP+ <=> 3-Hydroxy-3-methyl-2-oxobutanoic acid + NADPH + H+ (R04440, EC 1.1.1.86). Catalysed by ketol-acid reductoisomerase: ilvC.
- Alternative to steps 2-3: (S)-2-Acetolactate => (R)-2,3-Dihydroxy-3-methylbutanoate. (R)-2,3-Dihydroxy-3-methylbutanoate + NADP+ <=> (S)-2-Acetolactate + NADPH + H+ (R04439, EC 1.1.1.86). Catalysed by ketol-acid reductoisomerase: ilvC.
4) (R)-2,3-Dihydroxy-3-methylbutanoate => 3-Methyl-2-oxobutanoic acid. (R)-2,3-Dihydroxy-3-methylbutanoate <=> 3-Methyl-2-oxobutanoic acid + H2O (R04441, EC 4.2.1.9). Catalysed by dihydroxy-acid dehydratase: ilvD (LQZ07_03120).
5) 3-Methyl-2-oxobutanoic acid => L-Valine. L-Valine + 2-Oxoglutarate <=> 3-Methyl-2-oxobutanoic acid + L-Glutamate (R01214, EC 2.6.1.42). Catalysed by branched-chain amino acid aminotransferase: LQZ07_17860.
6) New starting compound: 2-Oxobutanoate => (S)-2-Aceto-2-hydroxybutanoate. Pyruvate + 2-Oxobutanoate <=> (S)-2-Aceto-2-hydroxybutanoate + CO2 (R08648, EC 2.2.1.6). Catalysed by acetolactate synthase I/II/III large subunit: ilvG, LQZ07_04715; acetolactate synthase I/III small subunit: ilvN; acetolactate synthase II small subunit: ilvM.
7) (S)-2-Aceto-2-hydroxybutanoate <=> (R)-3-Hydroxy-3-methyl-2-oxopentanoate (R05069, EC 1.1.1.86). Catalysed by ketol-acid reductoisomerase: ilvC.
8) (R)-3-Hydroxy-3-methyl-2-oxopentanoate <=> (R)-2,3-Dihydroxy-3-methylpentanoate. (R)-2,3-Dihydroxy-3-methylpentanoate + NADP+ <=> (R)-3-Hydroxy-3-methyl-2-oxopentanoate + NADPH + H+ (R05068, EC 1.1.1.86). Catalysed by ketol-acid reductoisomerase: ilvC.
9) (R)-2,3-Dihydroxy-3-methylpentanoate => (S)-3-Methyl-2-oxopentanoic acid. (R)-2,3-Dihydroxy-3-methylpentanoate <=> (S)-3-Methyl-2-oxopentanoic acid + H2O (R05070, EC 4.2.1.9). Catalysed by dihydroxy-acid dehydratase: ilvD.
10) (S)-3-Methyl-2-oxopentanoic acid => L-Isoleucine. L-Isoleucine + 2-Oxoglutarate <=> (S)-3-Methyl-2-oxopentanoic acid + L-Glutamate (R02199, EC 2.6.1.42). Catalysed by branched-chain amino acid aminotransferase: LQZ07_17860.

Reaction sequence 2
1) Pyruvate => (R)-2-Methylmalate. Acetyl-CoA + Pyruvate + H2O <=> (R)-2-Methylmalate + CoA (R07399, EC 2.3.3.21). Catalysed by (R)-citramalate synthase: LQZ07_11360.
2) (R)-2-Methylmalate => 2-Methylmaleate. (R)-2-Methylmalate <=> 2-Methylmaleate + H2O (R03896, EC 4.2.1.35). Catalysed by 3-isopropylmalate/(R)-2-methylmalate dehydratase large subunit: leuC (LQZ07_11370); 3-isopropylmalate/(R)-2-methylmalate dehydratase small subunit: leuD (LQZ07_11365).
3) 2-Methylmaleate => D-erythro-3-Methylmalate. 2-Methylmaleate + H2O <=> D-erythro-3-Methylmalate (R03898, EC 4.2.1.35). Catalysed by 3-isopropylmalate/(R)-2-methylmalate dehydratase large subunit: leuC; 3-isopropylmalate/(R)-2-methylmalate dehydratase small subunit: leuD.
4) D-erythro-3-Methylmalate => 2-Oxobutanoate. 2-Oxobutanoate + CO2 + NADH + H+ <=> D-erythro-3-Methylmalate + NAD+ (R00994, EC 1.1.1.85). Catalysed by 3-isopropylmalate dehydrogenase: LQZ07_05775, leuB (LQZ07_15295), LQZ07_24000.

Reaction sequence 3
1) 3-Methyl-2-oxobutanoic acid + Acetyl-CoA => alpha-Isopropylmalate. alpha-Isopropylmalate + CoA <=> Acetyl-CoA + 3-Methyl-2-oxobutanoic acid + H2O (R01213, EC 2.3.3.13). Catalysed by 2-isopropylmalate synthase: leuA (LQZ07_04690), leuA (LQZ07_22985).
2) alpha-Isopropylmalate <=> (2R,3S)-3-Isopropylmalate. alpha-Isopropylmalate <=> 2-Isopropylmaleate + H2O (R03968, EC 4.2.1.33). Catalysed by 3-isopropylmalate/(R)-2-methylmalate dehydratase large subunit: leuC; 3-isopropylmalate/(R)-2-methylmalate dehydratase small subunit: leuD. Then: (2R,3S)-3-Isopropylmalate <=> 2-Isopropylmaleate + H2O (R04001, EC 4.2.1.33). Catalysed by 3-isopropylmalate/(R)-2-methylmalate dehydratase large subunit: leuC; 3-isopropylmalate/(R)-2-methylmalate dehydratase small subunit: leuD.
3) (2R,3S)-3-Isopropylmalate => 4-Methyl-2-oxopentanoate. (2R,3S)-3-Isopropylmalate + NAD+ <=> (2S)-2-Isopropyl-3-oxosuccinate + NADH + H+ (R04426, EC 1.1.1.85). Catalysed by 3-isopropylmalate dehydrogenase: LQZ07_05775, leuB, LQZ07_24000. Then: 4-Methyl-2-oxopentanoate + CO2 <=> (2S)-2-Isopropyl-3-oxosuccinate (R01652). Non-enzymatic.

Further reactions
- L-Threonine => 2-Oxobutanoate. L-Threonine <=> 2-Oxobutanoate + Ammonia (R00996, EC 4.3.1.19). Catalysed by threonine dehydratase: ilvA (LQZ07_03115).
- 3-Methyl-2-oxobutanoic acid <=> L-Valine. L-Valine + Pyruvate <=> 3-Methyl-2-oxobutanoic acid + L-Alanine (R01215, EC 2.6.1.66). Catalysed by valine--pyruvate aminotransferase: LQZ07_00030; alanine-synthesizing transaminase: LQZ07_16505.
- L-Leucine <=> 4-Methyl-2-oxopentanoate. L-Leucine + 2-Oxoglutarate <=> 4-Methyl-2-oxopentanoate + L-Glutamate (R01090, EC 2.6.1.42). Catalysed by branched-chain amino acid aminotransferase: LQZ07_17860.

Name of this pathway: Valine, leucine and isoleucine biosynthesis - Agarivorans sp. B2Z047
KEGG pathway agq00290
Class: Metabolism > Amino acid metabolism

Modules complete in this genome
- Valine/isoleucine biosynthesis, pyruvate => valine / 2-oxobutanoate => isoleucine (M00019)
- Isoleucine biosynthesis, pyruvate => 2-oxobutanoate (M00535)
- Isoleucine biosynthesis, threonine => 2-oxobutanoate => isoleucine (M00570)
- Leucine biosynthesis, 2-oxoisovalerate => 2-oxoisocaproate (M00432)
